Path2Models BMID000000141775: Lysine biosynthesis
Organism: Bifidobacterium longum subsp. longum (strain JDM301)
14 reactions and 16 genes.
The model assigns no subsystems; reactions are grouped by the KEGG pathway of their KEGG reaction, so a group may be only a fragment of its pathway. Arrows are two-way because the pipeline did not curate directions.

1. ATP:L-aspartate 4-phosphotransferase (MNXR861_i), EC 2.7.2.4
   ATP + L-aspartate(1-) <-> 4-phosphonato-L-aspartic acid(2-) + ADP  (intracellular)
   Genes: BLJ_0147 or BLJ_0148

2. L-Aspartate-4-semialdehyde:NADP+ oxidoreductase (phosphorylating) (MNXR832_i), EC 1.2.1.11
   H(+) + 4-phosphonato-L-aspartic acid(2-) + NADPH <-> L-aspartate 4-semialdehyde + NADP(+) + phosphate  (intracellular)
   Genes: BLJ_0149

3. L-Homoserine:NAD+ oxidoreductase (MNXR3044_i), EC 1.1.1.3
   H(+) + NADH(2-) + L-aspartate 4-semialdehyde <-> L-homoserine zwitterion + NAD(+)  (intracellular)
   Genes: BLJ_1842

4. L-homoserine:NADP+ oxidoreductase (MNXR3045_i), EC 1.1.1.3
   H(+) + L-aspartate 4-semialdehyde + NADPH <-> L-homoserine zwitterion + NADP(+)  (intracellular)
   Genes: BLJ_1842

5. 2,3,4,5-Tetrahydrodipicolinate:NADP+ oxidoreductase (MNXR1556_i), EC 1.3.1.26
   H(+) + NADPH + (S)-2,3-dihydrodipicolinate <-> (S)-2,3,4,5-tetrahydrodipicolinate(2-) + NADP(+)  (intracellular)
   Genes: BLJ_0489 or BLJ_0914

6. 2,3,4,5-Tetrahydrodipicolinate:NAD+ oxidoreductase (MNXR15595_i), EC 1.3.1.26
   H(+) + NADH(2-) + (S)-2,3-dihydrodipicolinate <-> (S)-2,3,4,5-tetrahydrodipicolinate(2-) + NAD(+)  (intracellular)
   Genes: BLJ_0489 or BLJ_0914

7. Succinyl-CoA:2,3,4,5-tetrahydropyridine-2,6-dicarboxylate N-succinyltransferase (MNXR5036_i), EC 2.3.1.117
   H2O + (S)-2,3,4,5-tetrahydrodipicolinate(2-) + succinyl-CoA(5-) <-> CoA + L-2-succinylamino-6-oxoheptanedioate(3-)  (intracellular)
   Genes: BLJ_1564

8. L-aspartate-4-semialdehyde hydro-lyase [adding pyruvate and cyclizing; (2S,4S)-4-hydroxy-2,3,4,5-tetrahydrodipicolinate-forming] (MNXR61396_i), EC 4.3.3.-, 4.3.3.7
   pyruvate + L-aspartate 4-semialdehyde <-> H(+) + H2O + (4S)-4-hydroxy-2,3,4,5-tetrahydro-(2S)-dipicolinate  (intracellular)
   Genes: BLJ_0324 or BLJ_0490 or BLJ_1832

9. UDP-N-acetylmuramoyl-L-alanyl-D-glutamyl-meso-2,6-diaminoheptanedioate:D-alanyl-D-alanine ligase(ADP-forming) (MNXR5251_i), EC 6.3.2.10, 6.3.2.15
   H(+) + UDP-N-acetylmuramoyl-L-alanyl-D-glutamyl-6-carboxy-L-lysyl-D-alanyl-D-alanine + ADP + phosphate <-> UDP-N-acetylmuramoyl-L-alanyl-D-gamma-glutamyl-meso-2,6-diaminoheptanedioate(4-) + ATP + D-alanyl-D-alanine  (intracellular)
   Genes: BLJ_1299

10. UDP-N-acetylmuramoyl-L-alanyl-D-glutamate:(L)-meso-2,6-diaminoheptanedioate gamma-ligase (ADP-forming) (MNXR5186_i), EC 6.3.2.13
   H(+) + UDP-N-acetylmuramoyl-L-alanyl-D-gamma-glutamyl-meso-2,6-diaminoheptanedioate(4-) + ADP + phosphate <-> ATP + meso-2,6-diaminopimelic acid dizwitterion + UDP-N-acetylmuramoyl-L-alanyl-D-glutamate(4-)  (intracellular)
   Genes: BLJ_1259

11. LL-2,6-Diaminoheptanedioate 2-epimerase (MNXR1432_i), EC 5.1.1.7
   (2S,6S)-2,6-diaminopimelic acid dizwitterion <-> meso-2,6-diaminopimelic acid dizwitterion  (intracellular)
   Genes: BLJ_1383

12. meso-2,6-diaminoheptanedioate carboxy-lyase (L-lysine-forming) (MNXR1430_i), EC 4.1.1.20
   H(+) + meso-2,6-diaminopimelic acid dizwitterion <-> CO(2) + L-lysinium(1+)  (intracellular)
   Genes: BLJ_1843

13. N-Succinyl-LL-2,6-diaminoheptanedioate amidohydrolase (MNXR4792_i), EC 3.5.1.18
   succinate(2-) + (2S,6S)-2,6-diaminopimelic acid dizwitterion <-> N-(3-carboxylatopropionyl)-LL-2,6-diaminopimelate(2-) + H2O  (intracellular)
   Genes: BLJ_1831

14. 2-Hydroxybutane-1,2,4-tricarboxylate hydro-lyase (MNXR3441_i), EC 4.2.1.114, 4.2.1.36, 4.2.1.79
   H2O + but-1-ene-1,2,4-tricarboxylate <-> (2R)-homocitrate  (intracellular)
   Genes: BLJ_1203